Pathway: Aminoacyl-tRNA biosynthesis - Sinorhizobium meliloti RMO17
KEGG pathway smer00970
Organism: Sinorhizobium meliloti RMO17 (Prokaryotes > Bacteria > Alphaproteobacteria > Sinorhizobium)
Projected from a reference pathway through KEGG orthologs, so not all of it need apply to this organism.
Class: Genetic Information Processing > Translation

[Reactions]
- L-Tyrosine => L-Tyrosyl-tRNA(Tyr). ATP + L-Tyrosine + tRNA(Tyr) <=> AMP + Diphosphate + L-Tyrosyl-tRNA(Tyr) (R02918, EC 6.1.1.1). Catalysed by tyrosyl-tRNA synthetase: DU99_09530.
- L-Alanine => L-Alanyl-tRNA. ATP + L-Alanine + tRNA(Ala) <=> AMP + Diphosphate + L-Alanyl-tRNA (R03038, EC 6.1.1.7). Catalysed by alanyl-tRNA synthetase: DU99_09830.
- L-Arginine => L-Arginyl-tRNA(Arg). ATP + L-Arginine + tRNA(Arg) <=> AMP + Diphosphate + L-Arginyl-tRNA(Arg) (R03646, EC 6.1.1.19). Catalysed by arginyl-tRNA synthetase: DU99_07980.
- L-Asparaginyl-tRNA(Asn) => L-Aspartyl-tRNA(Asn). L-Asparaginyl-tRNA(Asn) + L-Glutamate + Orthophosphate + ADP <=> L-Aspartyl-tRNA(Asn) + L-Glutamine + ATP + H2O (R04212, EC 6.3.5.6). Catalysed by aspartyl-tRNA(Asn)/glutamyl-tRNA(Gln) amidotransferase subunit A: DU99_01055, gatA (DU99_06840), DU99_17020; aspartyl-tRNA(Asn)/glutamyl-tRNA(Gln) amidotransferase subunit B: gatB (DU99_06850); aspartyl-tRNA(Asn)/glutamyl-tRNA(Gln) amidotransferase subunit C: DU99_06835.
- L-Cysteine => L-Cysteinyl-tRNA(Cys). ATP + L-Cysteine + tRNA(Cys) <=> AMP + Diphosphate + L-Cysteinyl-tRNA(Cys) (R03650, EC 6.1.1.16). Catalysed by cysteinyl-tRNA synthetase: DU99_05765.
- Glutaminyl-tRNA => L-Glutamyl-tRNA(Gln). Glutaminyl-tRNA + L-Glutamate + Orthophosphate + ADP <=> L-Glutamyl-tRNA(Gln) + L-Glutamine + ATP + H2O (R03905, EC 6.3.5.7). Catalysed by aspartyl-tRNA(Asn)/glutamyl-tRNA(Gln) amidotransferase subunit A: DU99_01055, gatA, DU99_17020; aspartyl-tRNA(Asn)/glutamyl-tRNA(Gln) amidotransferase subunit B: gatB; aspartyl-tRNA(Asn)/glutamyl-tRNA(Gln) amidotransferase subunit C: DU99_06835.
- Glycine => Glycyl-tRNA(Gly). ATP + Glycine + tRNA(Gly) <=> AMP + Diphosphate + Glycyl-tRNA(Gly) (R03654, EC 6.1.1.14). Catalysed by glycyl-tRNA synthetase alpha chain: DU99_04390; glycyl-tRNA synthetase beta chain: DU99_04410.
- L-Histidine => L-Histidyl-tRNA(His). ATP + L-Histidine + tRNA(His) <=> AMP + Diphosphate + L-Histidyl-tRNA(His) (R03655, EC 6.1.1.21). Catalysed by histidyl-tRNA synthetase: DU99_04060.
- L-Isoleucine => L-Isoleucyl-tRNA(Ile). ATP + L-Isoleucine + tRNA(Ile) <=> AMP + Diphosphate + L-Isoleucyl-tRNA(Ile) (R03656, EC 6.1.1.5). Catalysed by isoleucyl-tRNA synthetase: ileS (DU99_04110).
- L-Leucine => L-Leucyl-tRNA. ATP + L-Leucine + tRNA(Leu) <=> AMP + Diphosphate + L-Leucyl-tRNA (R03657, EC 6.1.1.4). Catalysed by leucyl-tRNA synthetase: DU99_17930.
- L-Lysine => L-Lysyl-tRNA. ATP + L-Lysine + tRNA(Lys) <=> AMP + Diphosphate + L-Lysyl-tRNA (R03658, EC 6.1.1.6). Catalysed by lysyl-tRNA synthetase, class II: lysS (DU99_16010).
- L-Methionine => L-Methionyl-tRNA. ATP + L-Methionine + tRNA(Met) <=> AMP + Diphosphate + L-Methionyl-tRNA (R03659, EC 6.1.1.10). Catalysed by methionyl-tRNA synthetase: DU99_08405.
- L-Methionyl-tRNA + 10-Formyltetrahydrofolate <=> Tetrahydrofolate + N-Formylmethionyl-tRNA (R03940, EC 2.1.2.9). Catalysed by methionyl-tRNA formyltransferase: DU99_02235.
- L-Phenylalanine => L-Phenylalanyl-tRNA(Phe). ATP + L-Phenylalanine + tRNA(Phe) <=> AMP + Diphosphate + L-Phenylalanyl-tRNA(Phe) (R03660, EC 6.1.1.20). Catalysed by phenylalanyl-tRNA synthetase alpha chain: DU99_01545; phenylalanyl-tRNA synthetase beta chain: DU99_01550.
- L-Proline => L-Prolyl-tRNA(Pro). ATP + L-Proline + tRNA(Pro) <=> AMP + Diphosphate + L-Prolyl-tRNA(Pro) (R03661, EC 6.1.1.15). Catalysed by prolyl-tRNA synthetase: DU99_06705.
- L-Serine => L-Seryl-tRNA(Ser). ATP + L-Serine + tRNA(Ser) <=> AMP + Diphosphate + L-Seryl-tRNA(Ser) (R03662, EC 6.1.1.11). Catalysed by seryl-tRNA synthetase: DU99_08025.
- L-Threonine => L-Threonyl-tRNA(Thr). ATP + L-Threonine + tRNA(Thr) <=> AMP + Diphosphate + L-Threonyl-tRNA(Thr) (R03663, EC 6.1.1.3). Catalysed by threonyl-tRNA synthetase: DU99_07470.
- L-Tryptophan => L-Tryptophanyl-tRNA(Trp). ATP + L-Tryptophan + tRNA(Trp) <=> AMP + Diphosphate + L-Tryptophanyl-tRNA(Trp) (R03664, EC 6.1.1.2). Catalysed by tryptophanyl-tRNA synthetase: DU99_02130.
- L-Valine => L-Valyl-tRNA(Val). ATP + L-Valine + tRNA(Val) <=> AMP + Diphosphate + L-Valyl-tRNA(Val) (R03665, EC 6.1.1.9). Catalysed by valyl-tRNA synthetase: DU99_07945.
- L-Aspartate => L-Aspartyl-tRNA(Asp). tRNA(Asp) + L-Aspartate + ATP <=> L-Aspartyl-tRNA(Asp) + Diphosphate + AMP (R05577, EC 6.1.1.12). Catalysed by aspartyl-tRNA synthetase: DU99_06185.
- L-Glutamate => L-Glutamyl-tRNA(Glu). tRNA(Glu) + L-Glutamate + ATP <=> L-Glutamyl-tRNA(Glu) + Diphosphate + AMP (R05578, EC 6.1.1.17). Catalysed by glutamyl-tRNA synthetase: DU99_16005.
- L-Serine => L-Seryl-tRNA(Sec). ATP + L-Serine + tRNA(Sec) <=> AMP + Diphosphate + L-Seryl-tRNA(Sec) (R08218, EC 6.1.1.11). Catalysed by seryl-tRNA synthetase: DU99_08025.
- L-Seryl-tRNA(Sec) => L-Selenocysteinyl-tRNA(Sec). L-Seryl-tRNA(Sec) + Selenophosphoric acid <=> L-Selenocysteinyl-tRNA(Sec) + Orthophosphate (R08219, EC 2.9.1.1). Catalysed by L-seryl-tRNA(Ser) seleniumtransferase: DU99_25440.

[Other genes on the map]
- DU99_00370: tRNA-Ala [K14218]
- DU99_01305: tRNA-Ala [K14218]
- DU99_08765: tRNA-Ala [K14218]
- DU99_14455: tRNA-Ala [K14218]
- DU99_16380: tRNA-Ala [K14218]
- DU99_02390: tRNA-Arg [K14219]
- DU99_09380: tRNA-Arg [K14219]
- DU99_16455: tRNA-Arg [K14219]
- DU99_27435: tRNA-Arg [K14219]
- DU99_08800: tRNA-Asn [K14220]
- DU99_06580: tRNA-Asp [K14221]
- DU99_06585: tRNA-Asp [K14221]
- DU99_08780: tRNA-Cys [K14222]
- DU99_03890: tRNA-Gln [K14223]
- DU99_04830: tRNA-Gln [K14223]
- DU99_09415: tRNA-Glu [K14224]
- DU99_09420: tRNA-Glu [K14224]
- DU99_09425: tRNA-Glu [K14224]
- DU99_09430: tRNA-Glu [K14224]
- DU99_02765: tRNA-Gly [K14225]
- DU99_06995: tRNA-Gly [K14225]
- DU99_17190: tRNA-Gly [K14225]
- DU99_03705: tRNA-His [K14226]
- DU99_00365: tRNA-Ile [K14227]
- DU99_14460: tRNA-Ile [K14227]
- DU99_16385: tRNA-Ile [K14227]
- DU99_01345: tRNA-Leu [K14228]
- DU99_07295: tRNA-Leu [K14228]
- DU99_08095: tRNA-Leu [K14228]
- DU99_08900: tRNA-Leu [K14228]
- DU99_14620: tRNA-Leu [K14228]
- DU99_09150: tRNA-Lys [K14229]
- DU99_11490: tRNA-Lys [K14229]
- DU99_00390: tRNA-Met [K14230]
- DU99_08720: tRNA-Met [K14230]
- DU99_12915: tRNA-Met [K14230]
- DU99_14435: tRNA-Met [K14230]
- DU99_15030: tRNA-Met [K14230]
- DU99_16360: tRNA-Met [K14230]
- DU99_03150: tRNA-Phe [K14231]
- DU99_04850: tRNA-Pro [K14232]
- DU99_06355: tRNA-Pro [K14232]
- DU99_09390: tRNA-Pro [K14232]
- DU99_01085: tRNA-Ser [K14233]
- DU99_05440: tRNA-Ser [K14233]
- DU99_08445: tRNA-Ser [K14233]
- DU99_17040: tRNA-Ser [K14233]
- DU99_02665: tRNA-Thr [K14234]
- DU99_03100: tRNA-Thr [K14234]
- DU99_06960: tRNA-Thr [K14234]
- DU99_07015: tRNA-Trp [K14235]
- DU99_06990: tRNA-Tyr [K14236]
- DU99_06575: tRNA-Val [K14237]
- DU99_15620: tRNA-Val [K14237]
